Exchange and demand reactions in Escherichia coli str. K-12 substr. MG1655
Subsystem of Ec_iAF1260 (abdoudesouki/ccFBApy), a genome-scale metabolic model of Escherichia coli str. K-12 substr. MG1655. It holds 302 reactions.

Boundary reactions, cytosol, leaves the system: Aminoacetaldehyde; 4 hydroxy 5 methyl 3 2H furanone; Oxamate.
Boundary reactions, extracellular, leaves the system: R Propane 1 2 diol; S Propane 1 2 diol; 1 4 alpha D glucan; 1 5 Diaminopentane; 2 3 Cyclic AMP; 2 3 Cyclic CMP; 2 3 Cyclic GMP; 2 3 Cyclic UMP; 2 3 diaminopropionate; meso 2 6 Diaminoheptanedioate; 2 Dehydro 3 deoxy D gluconate; 3 4 Dihydroxyphenylacetaldehyde; 3 AMP; 3 cmp; 3 GMP; 3 hydroxycinnamic acid; 3 3 hydroxy phenyl propionate; 3 UMP; 4 Aminobutanoate; 4 Hydroxyphenylacetaldehyde; 5 Dehydro D gluconate; L alanine D glutamate meso 2 6 diaminoheptanedioate D alanine; L alanine D glutamate meso 2 6 diaminoheptanedioate; Acetate; Acetoacetate; Acetaldehyde; N Acetyl D galactosamine 1 phosphate; N Acetyl D galactosamine; N Acetyl D glucosamine 1 phosphate; N Acetyl D glucosamine; N Acetyl D mannosamine; N Acetylmuramate; N Acetylneuraminate; 4 Amino 4 deoxy L arabinose modified core oligosaccharide lipid A; O Acetyl L serine; Adenine; Adenosine; Adenosylcobalamin; silver; Agmatine; 2 Oxoglutarate; beta Alanine; D Alanine; L Alanine; D Alanyl D alanine; D Allose; Allantoin; AMP; N Acetyl D glucosamine anhydrous N Acetylmuramic acid; L Arabinose; aerobactin minus Fe3; Aerobactin; L Arginine; L Ascorbate; L Asparagine; arsenite; L Aspartate; Butyrate n C40; butanesulfonate; Cobinamide; Cadmium; Cys Gly; Choline; Citrate; CMP; core oligosaccharide lipid A; coprogen; coprogen unloaded no Fe III; L Carnitine; Cytosine; Cu; Hydrogen cyanide CHN; Cyanate CNO; D Cysteine; L Cysteine; Cytidine; Deoxyadenosine; dAMP; Decanoate n C100; dCMP; Deoxycytidine; Dodecanoate n C120; dGMP; Deoxyguanosine; Dihydroxyacetone; dIMP; Deoxyinosine; Dimethyl sulfide; Dimethyl sulfoxide; Dopamine; dTMP; dUMP; Deoxyuridine; enterobacterial common antigen x4 core oligosaccharide lipid A; phosphoethanolamine KDO 2 lipid A; Enterochelin; Ethanolamine; ethanesulfonate; Ethanol; D Fructose 6 phosphate; Formaldehyde; Fe III dicitrate; ferric 2 3 dihydroxybenzoylserine; Fe III hydroxamate; Fe III hydoxamate unloaded; Ferrichrome; Ferrichrome minus Fe III; Fe enterobactin; ferroxamine; ferroxamine minus Fe 3; Formate; D Fructose; fructoselysine; D Fructuronate; L Fucose; Fumarate; D Glucose 1 phosphate; sn Glycero 3 phosphocholine; sn Glycero 3 phosphoethanolamine; Glycerophosphoglycerol; sn Glycero 3 phospho 1 inositol; Glycerophosphoserine; D Glucose 6 phosphate; alpha D Galactose 1 phosphate; beta D Galactose; D Galactose; D Galactarate; D Galactonate; L Galactonate; Galactitol; D Galacturonate; D Glucosamine 6 phosphate; D Glucosamine; gamma butyrobetaine; GDP; D Gluconate; D Glucarate; D Glucuronate 1 phosphate; D Glucuronate; L Glutamine; L Glutamate; Glycine; D Glyceraldehyde; Glycine betaine; Glycerol 2 phosphate; Glycerol 3 phosphate; R Glycerate; Glycerol; Glycolate; GMP.
Boundary reactions, extracellular, leaves the system: Guanosine; Oxidized glutathione; Reduced glutathione; GTP; Guanine; H2; Hydrogen peroxide; Hydrogen sulfide; hepta acylated core oligosaccharide lipid A E coli; hepta acylated KDO 2 lipid A; Hexadecanoate n C160; Hexadecenoate n C161; Hg2; L Histidine; L Homoserine; Hexanoate n C60; Hypoxanthine; L Idonate; L Isoleucine; IMP; Indole; myo Inositol; Inosine; Isethionic acid; KDO 2 lipid IV A; D Lactate; L Lactate; Lactose; L Leucine; cold adapted KDO 2 lipid A; KDO 2 lipid A; L Lysine; L Lyxose; D Malate; L Malate; Maltose; Maltohexaose; Maltopentaose; Maltotriose; Maltotetraose; D Mannose 6 phosphate; D Mannose; 2 alpha D Mannosyl D glycerate; Melibiose; D Methionine; L Methionine; L methionine R sulfoxide; L Methionine Sulfoxide; myo Inositol hexakisphosphate; S Methyl L methionine; D Mannitol; methanesulfonate; Nitrous oxide; Nicotinate; nickel; NMN; Nitrite; Nitrate; Nitric oxide NO; O16 antigen x4 core oligosaccharide lipid A; Superoxide anion; octadecanoate n C180; octadecenoate n C181; octanoate n C80; Ornithine; Orotate; Phenylacetaldehyde; Phenethylamine; L Phenylalanine; Protoheme; R Pantothenate; Propionate n C30; Propanal; Phenylpropanoate; Phosphonate; L Proline; L Prolinylglycine; psicoselysine; O Phospho L serine; Putrescine; Pyruvate; alpha D Ribose 5 phosphate; D Ribose; L Rhamnose; D Sorbitol; D Serine; L Serine; Shikimate; sulfur dioxide; Sulfite; Spermidine; Succinate; Sucrose; sulfoacetate; L tartrate; Taurine; Thiocyanate CNS; Thiamin; L Threonine; L Threonine O 3 phosphate; Thymine; Thymidine; trimethylamine; Trimethylamine N oxide; Trehalose; L Tryptophan; Thiosulfate; tetradecanoate n C140; tetradecenoate n C141; Tyramine; L Tyrosine; Phosphotyrosine; UDP N acetyl D glucosamine; UDP N acetyl D galactosamine; UDPglucose; UDPgalactose; UDP D glucuronate; UMP; Uracil; Urea; Uridine; L Valine; Xanthine; Xanthosine 5 phosphate; Xanthosine; D Xylose; L Xylulose.
Boundary reactions, extracellular, both ways: Calcium; Cob I alamin; Chloride; CO2; Co2; Cu2; Fe2; Fe3; D Glucose; H2O; H; potassium; magnesium; Mn2; Molybdate; Sodium; Ammonium; O2; Phosphate; Sulfate; tungstate; Zinc.